One subsystem of AGORA2 Escherichia coli TA124, a genome-scale metabolic model of Escherichia coli TA124, version 2.01: 28 reactions and 17 genes.

1. oxidoreductase, EC 1.14.13.-
   2-Octaprenyl-3-methyl-6-methoxy-1,4-benzoquinone + Nicotinamide adenine dinucleotide phosphate - reduced + O2 => Water + Nicotinamide adenine dinucleotide phosphate + 2-Octaprenyl-3-methyl-5-hydroxy-6-methoxy-1,4-benzoquinone  (cytosol)
   Genes: 656435.3.3409_16.peg
   MetaNetX MNXR60025

2. 3-demethylubiquinone-9 3-o-methyltransferase, EC 2.1.1.64
   S-Adenosyl-L-methionine + 2-Octaprenyl-3-methyl-5-hydroxy-6-methoxy-1,4-benzoquinone <=> S-Adenosyl-L-homocysteine + Ubiquinone-8  (cytosol)
   Genes: 656435.3.4543_11.peg or 656435.3.4543_11.peg
   MetaNetX MNXR85363

3. S-adenosylmethione,2-demthylmenaquinone methyltransferase (menaquinone 7)
   S-Adenosyl-L-homocysteine + Menaquinol 7 + Nicotinamide adenine dinucleotide phosphate => 2-Demethylmenaquinone 7 + S-Adenosyl-L-methionine + Nicotinamide adenine dinucleotide phosphate - reduced  (cytosol)
   MetaNetX MNXR93929

4. 1,4-dihydroxy-2-naphthoate polyprenyltransferase, EC 2.5.1.74
   2-Demethylmenaquinone 7 + Carbon dioxide + Nicotinamide adenine dinucleotide - reduced + Diphosphate => 1,4-Dihydroxy-2-naphthoate + all-trans-Heptaprenyl diphosphate + Nicotinamide adenine dinucleotide  (cytosol)
   MetaNetX MNXR79883

5. 1,4-dihydroxy-2-naphthoate octaprenyltransferase
   1,4-Dihydroxy-2-naphthoate + all-trans-Octaprenyl diphosphate => 2-Demethylmenaquinone 8 + Carbon dioxide + proton + Diphosphate  (cytosol)
   Genes: 656435.3.3697.peg

6. S-adenosylmethione:2-demthylmenaquinone methyltransferase (menaquinone 8)
   2-Demethylmenaquinone 8 + S-Adenosyl-L-methionine <=> S-Adenosyl-L-homocysteine + proton + Menaquinone 8  (cytosol)
   Genes: 656435.3.4104.peg
   MetaNetX MNXR68360

7. 1,4-dihydroxy-2-naphthoate octaprenyltransferase, EC 2.5.1.74
   1,4-Dihydroxy-2-naphthoate + proton + all-trans-Octaprenyl diphosphate => 2-Demethylmenaquinol 8 + Carbon dioxide + Diphosphate  (cytosol)
   MetaNetX MNXR55224

8. S-adenosylmethione:2-demthylmenaquinole methyltransferase (menaquinone 8), EC 2.1.1.163
   2-Demethylmenaquinol 8 + S-Adenosyl-L-methionine => S-Adenosyl-L-homocysteine + proton + Menaquinol 8  (cytosol)
   MetaNetX MNXR710

9. 3-Dimethylubiquinonol 3-methyltransferase, EC 2.1.1.64
   2-Octaprenyl-3-methyl-5-hydroxy-6-methoxy-1,4-benzoquinol + S-Adenosyl-L-methionine => S-Adenosyl-L-homocysteine + proton + Ubiquinol-8  (cytosol)
   MetaNetX MNXR1632

10. 2-octaprenyl-6-hydroxyphenol methylase, EC 2.1.1.222, 2.1.1.64
   2-Octaprenyl-6-hydroxyphenol + S-Adenosyl-L-methionine => 2-Octaprenyl-6-methoxyphenol + S-Adenosyl-L-homocysteine + proton  (cytosol)
   Genes: 656435.3.4543_11.peg or 656435.3.4543_11.peg
   MetaNetX MNXR3953

11. 2-octaprenyl-6-methoxyphenol hydroxylase, EC 1.14.13.-
   2-Octaprenyl-6-methoxyphenol + O2 => 2-Octaprenyl-6-methoxy-1,4-benzoquinone + Water  (cytosol)
   Genes: 656435.3.393.peg
   MetaNetX MNXR80794

12. 2-octaprenyl-6-methoxyphenol hydroxylase (anaerobic), EC 1.14.13.-
   2-Octaprenyl-6-methoxyphenol + 2 ATP + 3 Water + Nicotinamide adenine dinucleotide => 2-Octaprenyl-6-methoxy-1,4-benzoquinol + 2 ADP + 3 proton + Nicotinamide adenine dinucleotide - reduced + 2 hydrogenphosphate  (cytosol)

13. 2-Octaprenyl-6-methoxy-benzoquinol methylase, EC 2.1.1.201
   2-Octaprenyl-6-methoxy-1,4-benzoquinol + S-Adenosyl-L-methionine => 2-Octaprenyl-3-methyl-6-methoxy- 1,4-benzoquinol + S-Adenosyl-L-homocysteine + proton  (cytosol)
   MetaNetX MNXR69584

14. 2-Octaprenyl-3-methyl-6-methoxy-1,4-benzoquinol hydroxylase (anaerobic), EC 1.14.13.-
   2-Octaprenyl-3-methyl-6-methoxy- 1,4-benzoquinol + 2 ATP + 3 Water + Nicotinamide adenine dinucleotide => 2-Octaprenyl-3-methyl-5-hydroxy-6-methoxy-1,4-benzoquinol + 2 ADP + 3 proton + Nicotinamide adenine dinucleotide - reduced + 2 hydrogenphosphate  (cytosol)
   MetaNetX MNXR69587

15. Chorismate pyruvate lyase, EC 4.1.3.40
   chorismate => 4-hydroxybenzoate + Pyruvate  (cytosol)
   Genes: 656435.3.2101_1.peg
   MetaNetX MNXR1161

16. Hydroxybenzoate octaprenyltransferase, EC 2.5.1.39
   4-hydroxybenzoate + all-trans-Octaprenyl diphosphate => 3-Octaprenyl-4-hydroxybenzoate + Diphosphate  (cytosol)
   Genes: 656435.3.2100_4.peg
   MetaNetX MNXR55621

17. Octaprenyl-hydroxybenzoate decarboxylase, EC 4.1.1.-
   3-Octaprenyl-4-hydroxybenzoate + proton => 2-Octaprenylphenol + Carbon dioxide  (cytosol)
   Genes: 656435.3.4096_6.peg
   MetaNetX MNXR3978

18. R04987, EC 1.14.13.-
   2-Octaprenylphenol + proton + Nicotinamide adenine dinucleotide phosphate - reduced + O2 => 2-Octaprenyl-6-hydroxyphenol + Water + Nicotinamide adenine dinucleotide phosphate  (cytosol)
   Genes: 656435.3.394.peg
   MetaNetX MNXR15867

19. 2-Octaprenylphenol hydroxylase (anaerobic)
   2-Octaprenylphenol + 2 ATP + 3 Water + Nicotinamide adenine dinucleotide => 2-Octaprenyl-6-hydroxyphenol + 2 ADP + 3 proton + Nicotinamide adenine dinucleotide - reduced + 2 hydrogenphosphate  (cytosol)
   MetaNetX MNXR3981

20. 2 succinyl 6 hydroxy 2 4 cyclohexadiene 1 carboxylate synthase, EC 4.2.99.20, 2.2.1.9
   2-Oxoglutarate + proton + Isochorismate <=> 2-Succinyl-6-hydroxy-2,4-cyclohexadiene-1-carboxylate + Carbon dioxide + Pyruvate  (cytosol)
   MetaNetX MNXR27537

21. O-succinylbenzoate-CoA synthase, EC 4.2.1.-
   2-Succinyl-6-hydroxy-2,4-cyclohexadiene-1-carboxylate => Water + o-Succinylbenzoate  (cytosol)
   Genes: 656435.3.3076.peg
   MetaNetX MNXR4945

22. o-succinylbenzoate-CoA ligase, EC 6.2.1.26
   ATP + Coenzyme A + o-Succinylbenzoate => AMP + Diphosphate + O-Succinylbenzoyl-CoA  (cytosol)
   Genes: 656435.3.3077.peg
   MetaNetX MNXR4944

23. 1,4-dihydroxy-2-naphthoyl-CoA synthase
   proton + O-Succinylbenzoyl-CoA => 1,4-Dihydroxy-2-naphthoyl-CoA + Water  (cytosol)
   Genes: ESRG_RS07925

24. 1,4-dihydroxy-2-naphthoyl-CoA hydrolase
   1,4-Dihydroxy-2-naphthoyl-CoA + Water => Coenzyme A + 1,4-Dihydroxy-2-naphthoate + proton  (cytosol)
   Genes: 656435.3.2658.peg

25. naphthoate synthase, EC 4.1.3.36
   O-Succinylbenzoyl-CoA => Coenzyme A + 1,4-Dihydroxy-2-naphthoate  (cytosol)
   Genes: 656435.3.3075.peg
   MetaNetX MNXR3857

26. isochorismate synthase, EC 5.4.99.6
   chorismate <=> Isochorismate  (cytosol)
   Genes: 656435.3.3072.peg
   MetaNetX MNXR3070

27. 2-succinyl-5-enolpyruvyl-6-hydroxy-3-cyclohexene-1-carboxylic-acid synthase, EC 2.2.1.9
   2-Oxoglutarate + proton + Isochorismate => 2-Succinyl-5-enolpyruvyl-6-hydroxy-3-cyclohexene-1-carboxylate + Carbon dioxide  (cytosol)
   Genes: 656435.3.3073.peg
   MetaNetX MNXR57284

28. 2-succinyl-6-hydroxy-2,4-cyclohexadiene-1-carboxylate synthase, EC 4.2.99.20
   2-Succinyl-5-enolpyruvyl-6-hydroxy-3-cyclohexene-1-carboxylate => 2-Succinyl-6-hydroxy-2,4-cyclohexadiene-1-carboxylate + Pyruvate  (cytosol)
   Genes: 656435.3.3074.peg
   MetaNetX MNXR57288

Subsystem: Ubiquinone and other terpenoid-quinone biosynthesis